Skeletal Muscle ['T1(81429)'] (ACabbia/tissueModels-distance): Galactose metabolism
Organism: an organism or community that the file does not name
3 reactions and 5 genes.
The model file names no subsystems; reactions are grouped by the subsystem or pathway that their identifiers have in BiGG, VMH, KEGG or MetaCyc, so a group may be only a fragment of its pathway.

1. D-Galactose:NADP+ 1-oxidoreductase, EC 1.1.1.21
   D-galactose + H+ + NADPH(4-) <=> galactitol + NADP(3-)  (cytoplasm)
   Genes: HGNC:380 or HGNC:381

2. UTP-glucose-1-phosphate uridylyltransferase
   alpha-D-glucose 1-phosphate(2-) + H+ + UTP(4-) <=> diphosphate(3-) + UDP-D-glucose(2-)  (cytoplasm)
   Genes: HGNC:12527 or HGNC:12527

3. b-galactosidase, extracellular, EC 3.2.1.108, 3.2.1.23
   H2O + lactose => D-galactose + D-glucopyranose  (extracellular space)
   Genes: HGNC:4298 or HGNC:6530